Transport, periplasmatic in Escherichia coli KTE196 (part 5 of 6)
Subsystem of AGORA2 Escherichia coli KTE196, a genome-scale metabolic model of Escherichia coli KTE196, version 2.01. It holds 1156 reactions.

reaction | equation | compartment | EC | gene rule | PMID
MQN7tepp: Menaquinone 7 secretion, periplasmatic | Menaquinone 7 [cytosol] -> Menaquinone 7 [periplasm] | several | - | - | -
MQN7tex: Menaquinone 7 diffusion extracellular to periplasm | Menaquinone 7 [extracellular space] <-> Menaquinone 7 [periplasm] | several | - | - | -
MRPHN_3GLCtex: Morphine 3-Glucuronide diffusion extracellular to periplasm | Morphine 3-Glucuronide [extracellular space] <-> Morphine 3-Glucuronide [periplasm] | several | - | - | -
MRPHN_3GLCt2pp: Glucuronate transport in via proton symport Morphine 3-Glucuronide, periplasmatic | H+ [periplasm] + Morphine 3-Glucuronide [periplasm] -> H+ [cytosol] + Morphine 3-Glucuronide [cytosol] | several | - | - | -
MRPHN_6GLCtex: Morphine 6-Glucuronide diffusion extracellular to periplasm | Morphine 6-Glucuronide [extracellular space] <-> Morphine 6-Glucuronide [periplasm] | several | - | - | -
MRPHN_6GLCt2pp: Glucuronate transport in via proton symport Morphine 6-Glucuronide, periplasmatic | H+ [periplasm] + Morphine 6-Glucuronide [periplasm] -> H+ [cytosol] + Morphine 6-Glucuronide [cytosol] | several | - | - | -
MRPHNtepp: beta-glucuronidase reaction product export Morphine, periplasmatic | Morphine [cytosol] -> Morphine [periplasm] | several | - | - | -
MRPHNtex: Morphine diffusion extracellular to periplasm | Morphine [extracellular space] <-> Morphine [periplasm] | several | - | - | -
MSO3tex: methanesulfonate diffusion extracellular to periplasm | methanesulfonate [extracellular space] <-> methanesulfonate [periplasm] | several | - | - | -
MSO3abcpp: methanesulfonate transport via ABC system (periplasm), periplasmatic | ATP [cytosol] + H2O [cytosol] + methanesulfonate [periplasm] -> ADP [cytosol] + H+ [cytosol] + methanesulfonate [cytosol] + phosphate [cytosol] | several | - | - | -
MTHFTepp: Transport of Thf, Extracellular , periplasmatic | 5-Methyltetrahydrofolate [cytosol] -> 5-Methyltetrahydrofolate [periplasm] | several | - | - | -
MTZ_GLCtex: Metronidazole Beta-D-Glucuronide diffusion extracellular to periplasm | Metronidazole Beta-D-Glucuronide [extracellular space] <-> Metronidazole Beta-D-Glucuronide [periplasm] | several | - | - | -
MTZ_GLCt2pp: Glucuronate transport in via proton symport Metronidazole Beta-D-Glucuronide, periplasmatic | H+ [periplasm] + Metronidazole Beta-D-Glucuronide [periplasm] -> H+ [cytosol] + Metronidazole Beta-D-Glucuronide [cytosol] | several | - | - | -
MTZtepp: beta-glucuronidase reaction product export Metronidazole, periplasmatic | Metronidazole [cytosol] -> Metronidazole [periplasm] | several | - | - | -
MTZtex: Metronidazole diffusion extracellular to periplasm | Metronidazole [extracellular space] <-> Metronidazole [periplasm] | several | - | - | -
NA1tex: Sodium diffusion extracellular to periplasm | Sodium [extracellular space] <-> Sodium [periplasm] | several | - | - | -
NACt2rpp: Nicotinic acid transport by proton symport reversible, periplasmatic | H+ [cytosol] + Nicotinate [cytosol] <-> H+ [periplasm] + Nicotinate [periplasm] | several | - | - | -
NACtex: Nicotinate diffusion extracellular to periplasm | Nicotinate [extracellular space] <-> Nicotinate [periplasm] | several | - | - | -
NAt3_1pp: Sodium Proton Antiporter (H:Na Is 1:1), periplasmatic | H+ [periplasm] + Sodium [cytosol] <-> H+ [cytosol] + Sodium [periplasm] | several | - | - | -
NCAMt2rpp: Nicotinamide transport by proton symport reversible, periplasmatic | H+ [cytosol] + Nicotinamide [cytosol] <-> H+ [periplasm] + Nicotinamide [periplasm] | several | - | - | -
NCAMtex: Nicotinamide diffusion extracellular to periplasm | Nicotinamide [extracellular space] <-> Nicotinamide [periplasm] | several | - | - | -
NCHLPHNCLtex: Nitrosochloramphenicol diffusion extracellular to periplasm | Nitrosochloramphenicol [extracellular space] <-> Nitrosochloramphenicol [periplasm] | several | - | - | -
NH4tbpp: Transport of Ammonium ion, periplasmatic | Ammonium [periplasm] <-> Ammonium [cytosol] | several | - | - | -
NH4tex: Ammonium diffusion extracellular to periplasm | Ammonium [extracellular space] <-> Ammonium [periplasm] | several | - | - | -
NMNtex: NMN diffusion extracellular to periplasm | NMN [extracellular space] <-> NMN [periplasm] | several | - | - | -
NMNPpp: NMN permease, periplasmatic | NMN [periplasm] -> NMN [cytosol] | several | - | - | -
NO2tex: Nitrite diffusion extracellular to periplasm | Nitrite [extracellular space] <-> Nitrite [periplasm] | several | - | - | -
NO2t2pp: nitrite transport in via proton symport, irreversible, periplasmatic | H+ [periplasm] + Nitrite [periplasm] -> H+ [cytosol] + Nitrite [cytosol] | several | - | - | -
NO3t7pp: nitrate transport in via nitrite antiport, periplasmatic | Nitrite [cytosol] + Nitrate [periplasm] -> Nitrite [periplasm] + Nitrate [cytosol] | several | - | - | -
NO3tex: Nitrate diffusion extracellular to periplasm | Nitrate [extracellular space] <-> Nitrate [periplasm] | several | - | - | -
NO3abcpp: nitrate transport via ABC system, periplasmatic | ATP [cytosol] + H2O [cytosol] + Nitrate [periplasm] -> ADP [cytosol] + H+ [cytosol] + Nitrate [cytosol] + phosphate [cytosol] | several | 3.6.3.26 | - | -
NO3t2pp: nitrate transport in via proton symport, periplasmatic | H+ [periplasm] + Nitrate [periplasm] -> H+ [cytosol] + Nitrate [cytosol] | several | - | - | -
NSLDP_M5_GLCtex: Nisoldipine (M5) Glucuronide diffusion extracellular to periplasm | Nisoldipine (M5) Glucuronide [extracellular space] <-> Nisoldipine (M5) Glucuronide [periplasm] | several | - | - | -
NSLDP_M5_GLCt2pp: Glucuronate transport in via proton symport Nisoldipine (M5) Glucuronide, periplasmatic | H+ [periplasm] + Nisoldipine (M5) Glucuronide [periplasm] -> H+ [cytosol] + Nisoldipine (M5) Glucuronide [cytosol] | several | - | - | -
NSLDP_M5tepp: beta-glucuronidase reaction product export Nisoldipine (M5), periplasmatic | Nisoldipine (M5) [cytosol] -> Nisoldipine (M5) [periplasm] | several | - | - | -
NSLDP_M5tex: Nisoldipine (M5) diffusion extracellular to periplasm | Nisoldipine (M5) [extracellular space] <-> Nisoldipine (M5) [periplasm] | several | - | - | -
NVERP_GLCtex: Norverapamil Glucuronide diffusion extracellular to periplasm | Norverapamil Glucuronide [extracellular space] <-> Norverapamil Glucuronide [periplasm] | several | - | - | -
NVERP_GLCt2pp: Glucuronate transport in via proton symport Norverapamil Glucuronide, periplasmatic | H+ [periplasm] + Norverapamil Glucuronide [periplasm] -> H+ [cytosol] + Norverapamil Glucuronide [cytosol] | several | - | - | -
NVERPtex: Norverapamil diffusion extracellular to periplasm | Norverapamil [extracellular space] <-> Norverapamil [periplasm] | several | - | - | -
NZPtex: Nitrazepam, Benzalin, Neozepam diffusion extracellular to periplasm | Nitrazepam, Benzalin, Neozepam [extracellular space] <-> Nitrazepam, Benzalin, Neozepam [periplasm] | several | - | - | -
N_OH_PHTN_GLCtex: N-Hydroxylated Phenacetin Glucuronide diffusion extracellular to periplasm | N-Hydroxylated Phenacetin Glucuronide [extracellular space] <-> N-Hydroxylated Phenacetin Glucuronide [periplasm] | several | - | - | -
N_OH_PHTN_GLCt2pp: Glucuronate transport in via proton symport N-Hydroxylated Phenacetin Glucuronide, periplasmatic | N-Hydroxylated Phenacetin Glucuronide [periplasm] + H+ [periplasm] -> N-Hydroxylated Phenacetin Glucuronide [cytosol] + H+ [cytosol] | several | - | - | -
N_OH_PHTNtepp: beta-glucuronidase reaction product export N-Hydroxylated Phenacetin, periplasmatic | N-Hydroxylated Phenacetin [cytosol] -> N-Hydroxylated Phenacetin [periplasm] | several | - | - | -
N_OH_PHTNtex: N-Hydroxylated Phenacetin diffusion extracellular to periplasm | N-Hydroxylated Phenacetin [extracellular space] <-> N-Hydroxylated Phenacetin [periplasm] | several | - | - | -
O2t5ipp: O2 transport in via diffusion, periplasmatic | O2 [periplasm] -> O2 [cytosol] | several | - | - | -
O2tex: O2 diffusion extracellular to periplasm | O2 [extracellular space] <-> O2 [periplasm] | several | - | - | -
OCDCAtex: octadecanoate (n-C18:0) diffusion extracellular to periplasm | octadecanoate (n-C18:0) [extracellular space] <-> octadecanoate (n-C18:0) [periplasm] | several | - | - | -
OCDCAt2pp: Octadecanoate transport via proton symport, periplasmatic | H+ [periplasm] + octadecanoate (n-C18:0) [periplasm] -> H+ [cytosol] + octadecanoate (n-C18:0) [cytosol] | several | - | - | -
ODSM_EGLTMN_GLCtex: O-Desmethylepigalantamine Glucuronide diffusion extracellular to periplasm | O-Desmethylepigalantamine Glucuronide [extracellular space] <-> O-Desmethylepigalantamine Glucuronide [periplasm] | several | - | - | -
ODSM_EGLTMN_GLCt2pp: Glucuronate transport in via proton symport O-Desmethylepigalantamine Glucuronide, periplasmatic | H+ [periplasm] + O-Desmethylepigalantamine Glucuronide [periplasm] -> H+ [cytosol] + O-Desmethylepigalantamine Glucuronide [cytosol] | several | - | - | -
ODSM_EGLTMNtepp: beta-glucuronidase reaction product export O-Desmethylepigalantamine, periplasmatic | O-Desmethylepigalantamine [cytosol] -> O-Desmethylepigalantamine [periplasm] | several | - | - | -
ODSM_EGLTMNtex: O-Desmethylepigalantamine diffusion extracellular to periplasm | O-Desmethylepigalantamine [extracellular space] <-> O-Desmethylepigalantamine [periplasm] | several | - | - | -
ODSM_GLTMN_GLCtex: O-Desmethylgalantamine Glucuronide diffusion extracellular to periplasm | O-Desmethylgalantamine Glucuronide [extracellular space] <-> O-Desmethylgalantamine Glucuronide [periplasm] | several | - | - | -
ODSM_GLTMN_GLCt2pp: Glucuronate transport in via proton symport O-Desmethylgalantamine Glucuronide, periplasmatic | H+ [periplasm] + O-Desmethylgalantamine Glucuronide [periplasm] -> H+ [cytosol] + O-Desmethylgalantamine Glucuronide [cytosol] | several | - | - | -
ODSM_GLTMNtepp: beta-glucuronidase reaction product export O-Desmethylgalantamine, periplasmatic | O-Desmethylgalantamine [cytosol] -> O-Desmethylgalantamine [periplasm] | several | - | - | -
ODSM_GLTMNtex: O-Desmethylgalantamine diffusion extracellular to periplasm | O-Desmethylgalantamine [extracellular space] <-> O-Desmethylgalantamine [periplasm] | several | - | - | -
OH_ETR_GLCtex: Etravarine Monohydroxylated Glucuronide (M7) diffusion extracellular to periplasm | Etravarine Monohydroxylated Glucuronide (M7) [extracellular space] <-> Etravarine Monohydroxylated Glucuronide (M7) [periplasm] | several | - | - | -
OH_ETR_GLCt2pp: Glucuronate transport in via proton symport Etravarine Monohydroxylated Glucuronide (M7), periplasmatic | H+ [periplasm] + Etravarine Monohydroxylated Glucuronide (M7) [periplasm] -> H+ [cytosol] + Etravarine Monohydroxylated Glucuronide (M7) [cytosol] | several | - | - | -
OH_ETRtepp: beta-glucuronidase reaction product export Etravarine Monohydroxylated (M1  M2  M3), periplasmatic | Etravarine Monohydroxylated (M1, M2, M3) [cytosol] -> Etravarine Monohydroxylated (M1, M2, M3) [periplasm] | several | - | - | -
OH_ETRtex: Etravarine Monohydroxylated (M1, M2, M3) diffusion extracellular to periplasm | Etravarine Monohydroxylated (M1, M2, M3) [extracellular space] <-> Etravarine Monohydroxylated (M1, M2, M3) [periplasm] | several | - | - | -
OH_PBL_GLCtex: Phenobarbital O-Glucuronide diffusion extracellular to periplasm | Phenobarbital O-Glucuronide [extracellular space] <-> Phenobarbital O-Glucuronide [periplasm] | several | - | - | -
OH_PBL_GLCt2pp: Glucuronate transport in via proton symport Phenobarbital O-Glucuronide, periplasmatic | H+ [periplasm] + Phenobarbital O-Glucuronide [periplasm] -> H+ [cytosol] + Phenobarbital O-Glucuronide [cytosol] | several | - | - | -
OH_PBLtepp: beta-glucuronidase reaction product export P-Hydroxyphenobarbital, periplasmatic | P-Hydroxyphenobarbital [cytosol] -> P-Hydroxyphenobarbital [periplasm] | several | - | - | -
OH_PBLtex: P-Hydroxyphenobarbital diffusion extracellular to periplasm | P-Hydroxyphenobarbital [extracellular space] <-> P-Hydroxyphenobarbital [periplasm] | several | - | - | -
OXAtepp: Oxalate secretion by diffusion, periplasmatic | oxalate(2-) [cytosol] -> oxalate(2-) [periplasm] | several | - | - | -
OXAtex: oxalate(2-) diffusion extracellular to periplasm | oxalate(2-) [extracellular space] <-> oxalate(2-) [periplasm] | several | - | - | -
PACtex: phenylacetate diffusion extracellular to periplasm | phenylacetate [extracellular space] <-> phenylacetate [periplasm] | several | - | - | -
PACt2rpp: phenylacetate transport in via proton symporter, periplasmatic | H+ [periplasm] + phenylacetate [periplasm] <-> H+ [cytosol] + phenylacetate [cytosol] | several | - | - | -
PBtex: Lead diffusion extracellular to periplasm | Lead [extracellular space] <-> Lead [periplasm] | several | - | - | -
PBtpp: Lead (Pb+2) ABC transporter, periplasmatic | ATP [cytosol] + H2O [cytosol] + Lead [cytosol] -> ADP [cytosol] + H+ [cytosol] + Lead [periplasm] + phosphate [cytosol] | several | - | - | -
PCRESOLtex: p-Cresol diffusion extracellular to periplasm | p-Cresol [extracellular space] <-> p-Cresol [periplasm] | several | - | - | -
PCRESOLt2rpp: p-cresol transport via proton symport, periplasmatic | H+ [periplasm] + p-Cresol [periplasm] <-> H+ [cytosol] + p-Cresol [cytosol] | several | - | - | -
PHEMEtex: Protoheme diffusion extracellular to periplasm | Protoheme [extracellular space] <-> Protoheme [periplasm] | several | - | - | -
HEMEtipp: Heme transport via ABC system, periplasmatic | ATP [cytosol] + H2O [cytosol] + Protoheme [periplasm] -> ADP [cytosol] + H+ [cytosol] + Protoheme [cytosol] + phosphate [cytosol] | several | - | - | -
PHE_Ltex: L-phenylalanine diffusion extracellular to periplasm | L-phenylalanine [extracellular space] <-> L-phenylalanine [periplasm] | several | - | - | -
PHEt2pp: L-phenylalanine transport via proton symport, periplasmatic | H+ [periplasm] + L-phenylalanine [periplasm] -> H+ [cytosol] + L-phenylalanine [cytosol] | several | - | - | -
PHEtecpp: Transport of L-Phenylalanine  via Diffusion, periplasmatic | L-phenylalanine [periplasm] <-> L-phenylalanine [cytosol] | several | - | - | -
PHPPA_GLCtex: 3-(3-Hydroxyphenyl)Propionate Glucuronide diffusion extracellular to periplasm | 3-(3-Hydroxyphenyl)Propionate Glucuronide [extracellular space] <-> 3-(3-Hydroxyphenyl)Propionate Glucuronide [periplasm] | several | - | - | -
PHPPA_GLCt2pp: Glucuronate transport in via proton symport 3-(3-Hydroxyphenyl)Propionate Glucuronide, periplasmatic | H+ [periplasm] + 3-(3-Hydroxyphenyl)Propionate Glucuronide [periplasm] -> H+ [cytosol] + 3-(3-Hydroxyphenyl)Propionate Glucuronide [cytosol] | several | - | - | -
PHPPAtepp: beta-glucuronidase reaction product export 3-(3-hydroxyphenyl)propionate, periplasmatic | p-hydroxyphenylpropionic acid [cytosol] -> p-hydroxyphenylpropionic acid [periplasm] | several | - | - | -
PHPPAtex: p-hydroxyphenylpropionic acid diffusion extracellular to periplasm | p-hydroxyphenylpropionic acid [extracellular space] <-> p-hydroxyphenylpropionic acid [periplasm] | several | - | - | -
PHTN_GLCtex: Phenacetin Glucuronide diffusion extracellular to periplasm | Phenacetin Glucuronide [extracellular space] <-> Phenacetin Glucuronide [periplasm] | several | - | - | -
PHTN_GLCt2pp: Glucuronate transport in via proton symport Phenacetin Glucuronide, periplasmatic | H+ [periplasm] + Phenacetin Glucuronide [periplasm] -> H+ [cytosol] + Phenacetin Glucuronide [cytosol] | several | - | - | -
PIMEtex: Pimelate diffusion extracellular to periplasm | Pimelate [extracellular space] <-> Pimelate [periplasm] | several | - | - | -
PIMEtrpp: pimelate transport via diffusion, reversible, periplasmatic | Pimelate [periplasm] <-> Pimelate [cytosol] | several | - | - | -
PIabcpp: phosphate transport via ABC system, periplasmatic | ATP [cytosol] + H2O [cytosol] + phosphate [periplasm] -> ADP [cytosol] + H+ [cytosol] + 2 phosphate [cytosol] | several | - | - | -
PIt6bipp: PIt6b irreversible, periplasmatic | H+ [periplasm] + phosphate [periplasm] -> H+ [cytosol] + phosphate [cytosol] | several | - | - | -
PIt7irpp: PIt7ir, periplasmatic | 3 Sodium [periplasm] + phosphate [periplasm] -> 3 Sodium [cytosol] + phosphate [cytosol] | several | - | - | -
PItex: hydrogenphosphate diffusion extracellular to periplasm | phosphate [extracellular space] <-> phosphate [periplasm] | several | - | - | -
PNTO_Rtex: (R)-Pantothenate diffusion extracellular to periplasm | (R)-Pantothenate [extracellular space] <-> (R)-Pantothenate [periplasm] | several | - | - | -
PNTOt4pp: Pantothenate sodium symporter, periplasmatic | Sodium [periplasm] + (R)-Pantothenate [periplasm] -> Sodium [cytosol] + (R)-Pantothenate [cytosol] | several | - | - | -
PPAt2rpp: Propionate transport via proton symport reversible, periplasmatic | H+ [cytosol] + Propionate [cytosol] <-> H+ [periplasm] + Propionate [periplasm] | several | - | - | -
PPAtex: propionate diffusion extracellular to periplasm | Propionate [extracellular space] <-> Propionate [periplasm] | several | - | - | -
PPItepp: Diphosphate exporter, periplasmatic | Diphosphate [cytosol] -> Diphosphate [periplasm] | several | - | - | -
PPItex: Diphosphate diffusion extracellular to periplasm | Diphosphate [extracellular space] <-> Diphosphate [periplasm] | several | - | - | -
PPPNtex: Phenylpropanoate diffusion extracellular to periplasm | Phenylpropanoate [extracellular space] <-> Phenylpropanoate [periplasm] | several | - | - | -
PPPNt2rpp: 3-phenylpropionate transport via proton symport, reversible, periplasmatic | H+ [periplasm] + Phenylpropanoate [periplasm] <-> H+ [cytosol] + Phenylpropanoate [cytosol] | several | - | - | -
PROB_GLCtex: Probenecid Acyl Beta-D-Glucuronide diffusion extracellular to periplasm | Probenecid Acyl Beta-D-Glucuronide [extracellular space] <-> Probenecid Acyl Beta-D-Glucuronide [periplasm] | several | - | - | -
PROB_GLCt2pp: Glucuronate transport in via proton symport Probenecid Acyl Beta-D-Glucuronide, periplasmatic | H+ [periplasm] + Probenecid Acyl Beta-D-Glucuronide [periplasm] -> H+ [cytosol] + Probenecid Acyl Beta-D-Glucuronide [cytosol] | several | - | - | -
PROBtepp: beta-glucuronidase reaction product export Probenecid, periplasmatic | Probenecid [cytosol] -> Probenecid [periplasm] | several | - | - | -
PROBtex: Probenecid diffusion extracellular to periplasm | Probenecid [extracellular space] <-> Probenecid [periplasm] | several | - | - | -
PRONT_GLCtex: Prontosil Glucuronide diffusion extracellular to periplasm | Prontosil Glucuronide [extracellular space] <-> Prontosil Glucuronide [periplasm] | several | - | - | -
PRONT_GLCt2pp: Glucuronate transport in via proton symport Prontosil Glucuronide, periplasmatic | H+ [periplasm] + Prontosil Glucuronide [periplasm] -> H+ [cytosol] + Prontosil Glucuronide [cytosol] | several | - | - | -
PRONTtepp: beta-glucuronidase reaction product export Prontosil, periplasmatic | Prontosil [cytosol] -> Prontosil [periplasm] | several | - | - | -
PRONTtex: Prontosil diffusion extracellular to periplasm | Prontosil [extracellular space] <-> Prontosil [periplasm] | several | - | - | -
PROPL_GLCtex: Propranolol Glucuronide diffusion extracellular to periplasm | Propranolol Glucuronide [extracellular space] <-> Propranolol Glucuronide [periplasm] | several | - | - | -
PROPL_GLCt2pp: Glucuronate transport in via proton symport Propranolol Glucuronide, periplasmatic | H+ [periplasm] + Propranolol Glucuronide [periplasm] -> H+ [cytosol] + Propranolol Glucuronide [cytosol] | several | - | - | -
PROPLtepp: beta-glucuronidase reaction product export Propranolol, periplasmatic | Propranolol [cytosol] -> Propranolol [periplasm] | several | - | - | -
PROPLtex: Propranolol diffusion extracellular to periplasm | Propranolol [extracellular space] <-> Propranolol [periplasm] | several | - | - | -
PRO_Ltex: L-proline diffusion extracellular to periplasm | L-proline [extracellular space] <-> L-proline [periplasm] | several | - | - | -
PROPAT4tepp: Transport of Proline via Pat4, periplasmatic | L-proline [periplasm] <-> L-proline [cytosol] | several | - | - | -
PROabcpp: L-proline transport via ABC system, periplasmatic | ATP [cytosol] + H2O [cytosol] + L-proline [periplasm] -> ADP [cytosol] + H+ [cytosol] + phosphate [cytosol] + L-proline [cytosol] | several | - | - | -
PROt2pp: L proline transport in via proton symport, periplasmatic | H+ [periplasm] + L-proline [periplasm] -> H+ [cytosol] + L-proline [cytosol] | several | - | - | -
PROt4pp: Na+/Proline-L Symporter, periplasmatic | Sodium [periplasm] + L-proline [periplasm] -> Sodium [cytosol] + L-proline [cytosol] | several | - | - | -
PRX_MII_GLCtex: Paroxetine Mii Glucuronide diffusion extracellular to periplasm | Paroxetine Mii Glucuronide [extracellular space] <-> Paroxetine Mii Glucuronide [periplasm] | several | - | - | -
PRX_MII_GLCt2pp: Glucuronate transport in via proton symport Paroxetine Mii Glucuronide, periplasmatic | H+ [periplasm] + Paroxetine Mii Glucuronide [periplasm] -> H+ [cytosol] + Paroxetine Mii Glucuronide [cytosol] | several | - | - | -
PRX_MIItepp: beta-glucuronidase reaction product export Paroxetine Mii, periplasmatic | Paroxetine Mii [cytosol] -> Paroxetine Mii [periplasm] | several | - | - | -
PRX_MIItex: Paroxetine Mii diffusion extracellular to periplasm | Paroxetine Mii [extracellular space] <-> Paroxetine Mii [periplasm] | several | - | - | -
PRX_MI_GLCtex: Paroxetine Mi Glucuronide diffusion extracellular to periplasm | Paroxetine Mi Glucuronide [extracellular space] <-> Paroxetine Mi Glucuronide [periplasm] | several | - | - | -
PRX_MI_GLCt2pp: Glucuronate transport in via proton symport Paroxetine Mi Glucuronide, periplasmatic | H+ [periplasm] + Paroxetine Mi Glucuronide [periplasm] -> H+ [cytosol] + Paroxetine Mi Glucuronide [cytosol] | several | - | - | -
PRX_MItepp: beta-glucuronidase reaction product export Paroxetine Mi, periplasmatic | Paroxetine Mi [cytosol] -> Paroxetine Mi [periplasm] | several | - | - | -
PRX_MItex: Paroxetine Mi diffusion extracellular to periplasm | Paroxetine Mi [extracellular space] <-> Paroxetine Mi [periplasm] | several | - | - | -
PTRCtex: Putrescine diffusion extracellular to periplasm | Putrescine [extracellular space] <-> Putrescine [periplasm] | several | - | - | -
PTRCabcpp: Putrescine-ABC transport, periplasmatic | ATP [cytosol] + H2O [cytosol] + Putrescine [periplasm] -> ADP [cytosol] + H+ [cytosol] + phosphate [cytosol] + Putrescine [cytosol] | several | 3.6.3.31 | - | -
PTRCtex2pp: putrescine excretion (cytosol to extracellular), periplasmatic | Putrescine [cytosol] -> Putrescine [periplasm] | several | - | - | -
PTVSTGLUCtex: pitavastatin-glucuronide diffusion extracellular to periplasm | pitavastatin-glucuronide [extracellular space] <-> pitavastatin-glucuronide [periplasm] | several | - | - | -
PTVSTGLUCt2pp: Glucuronate transport in via proton symport pitavastatin-glucuronide, periplasmatic | H+ [periplasm] + pitavastatin-glucuronide [periplasm] -> H+ [cytosol] + pitavastatin-glucuronide [cytosol] | several | - | - | -
PTVSTtepp: beta-glucuronidase reaction product export pitavastatin, periplasmatic | pitavastatin [cytosol] -> pitavastatin [periplasm] | several | - | - | -
PTVSTtex: pitavastatin diffusion extracellular to periplasm | pitavastatin [extracellular space] <-> pitavastatin [periplasm] | several | - | - | -
PVSGLUCtex: pravastatin glucuronide diffusion extracellular to periplasm | pravastatin glucuronide [extracellular space] <-> pravastatin glucuronide [periplasm] | several | - | - | -
PVSGLUCt2pp: Glucuronate transport in via proton symport pravastatin glucuronide, periplasmatic | H+ [periplasm] + pravastatin glucuronide [periplasm] -> H+ [cytosol] + pravastatin glucuronide [cytosol] | several | - | - | -
PVStepp: beta-glucuronidase reaction product export pravastatin, periplasmatic | pravastatin [cytosol] -> pravastatin [periplasm] | several | - | - | -
PVStex: pravastatin diffusion extracellular to periplasm | pravastatin [extracellular space] <-> pravastatin [periplasm] | several | - | - | -
PYDAMtex: Pyridoxamine diffusion extracellular to periplasm | Pyridoxamine [extracellular space] <-> Pyridoxamine [periplasm] | several | - | - | -
PYDAMabcpp: Pyridoxamine transport via ECF transporter, periplasmatic | ATP [cytosol] + H2O [cytosol] + Pyridoxamine [periplasm] -> ADP [cytosol] + H+ [cytosol] + phosphate [cytosol] + Pyridoxamine [cytosol] | several | - | - | -
PYDXNtex: Pyridoxine diffusion extracellular to periplasm | Pyridoxine [extracellular space] <-> Pyridoxine [periplasm] | several | - | - | -
PYDXNabcpp: Pyridoxine transport via ECF transporter, periplasmatic | ATP [cytosol] + H2O [cytosol] + Pyridoxine [periplasm] -> ADP [cytosol] + H+ [cytosol] + phosphate [cytosol] + Pyridoxine [cytosol] | several | - | - | -
PYDXtex: Pyridoxal diffusion extracellular to periplasm | Pyridoxal [extracellular space] <-> Pyridoxal [periplasm] | several | - | - | -
PYDXabcpp: Pyridoxal transport via ECF transporter, periplasmatic | ATP [cytosol] + H2O [cytosol] + Pyridoxal [periplasm] -> ADP [cytosol] + H+ [cytosol] + phosphate [cytosol] + Pyridoxal [cytosol] | several | - | - | -
R406_GLCtex: Lactam N-Glucuronide Of R406 diffusion extracellular to periplasm | Lactam N-Glucuronide Of R406 [extracellular space] <-> Lactam N-Glucuronide Of R406 [periplasm] | several | - | - | -
R406_GLCt2pp: Glucuronate transport in via proton symport Lactam N-Glucuronide Of R406, periplasmatic | H+ [periplasm] + Lactam N-Glucuronide Of R406 [periplasm] -> H+ [cytosol] + Lactam N-Glucuronide Of R406 [cytosol] | several | - | - | -
R406tepp: beta-glucuronidase reaction product export R406, periplasmatic | R406 [cytosol] -> R406 [periplasm] | several | - | - | -
R406tex: R406 diffusion extracellular to periplasm | R406 [extracellular space] <-> R406 [periplasm] | several | - | - | -
R529_GLCtex: Glucuronide R529 diffusion extracellular to periplasm | Glucuronide R529 [extracellular space] <-> Glucuronide R529 [periplasm] | several | - | - | -
R529_GLCt2pp: Glucuronate transport in via proton symport Glucuronide R529, periplasmatic | H+ [periplasm] + Glucuronide R529 [periplasm] -> H+ [cytosol] + Glucuronide R529 [cytosol] | several | - | - | -
R529tepp: beta-glucuronidase reaction product export R529, periplasmatic | R529 [cytosol] -> R529 [periplasm] | several | - | - | -
R529tex: R529 diffusion extracellular to periplasm | R529 [extracellular space] <-> R529 [periplasm] | several | - | - | -
R788tex: R788 (Fostamatinib) diffusion extracellular to periplasm | R788 (Fostamatinib) [extracellular space] <-> R788 (Fostamatinib) [periplasm] | several | - | - | -
REGFNB_GLCtex: regorafenib-N-?î?Ö-glucuronide diffusion extracellular to periplasm | regorafenib-N-ß-glucuronide [extracellular space] <-> regorafenib-N-ß-glucuronide [periplasm] | several | - | - | -
REGFNB_GLCt2pp: Glucuronate transport in via proton symport regorafenib-glucuronide, periplasmatic | H+ [periplasm] + regorafenib-N-ß-glucuronide [periplasm] -> H+ [cytosol] + regorafenib-N-ß-glucuronide [cytosol] | several | - | - | -
REGFNBtepp: beta-glucuronidase reaction product export regorafenib, periplasmatic | Regorafenib [cytosol] -> Regorafenib [periplasm] | several | - | - | -
REGFNBtex: Regorafenib diffusion extracellular to periplasm | Regorafenib [extracellular space] <-> Regorafenib [periplasm] | several | - | - | -
REP_GLCtex: Repaglinide Acyl-Beta-D-Glucuronide diffusion extracellular to periplasm | Repaglinide Acyl-Beta-D-Glucuronide [extracellular space] <-> Repaglinide Acyl-Beta-D-Glucuronide [periplasm] | several | - | - | -
REP_GLCt2pp: Glucuronate transport in via proton symport Repaglinide Acyl-Beta-D-Glucuronide, periplasmatic | H+ [periplasm] + Repaglinide Acyl-Beta-D-Glucuronide [periplasm] -> H+ [cytosol] + Repaglinide Acyl-Beta-D-Glucuronide [cytosol] | several | - | - | -
REPtepp: beta-glucuronidase reaction product export Repaglinide, periplasmatic | Repaglinide [cytosol] -> Repaglinide [periplasm] | several | - | - | -
REPtex: Repaglinide diffusion extracellular to periplasm | Repaglinide [extracellular space] <-> Repaglinide [periplasm] | several | - | - | -
RIBFLVtex: Riboflavin diffusion extracellular to periplasm | Riboflavin [extracellular space] <-> Riboflavin [periplasm] | several | - | - | -
RIBFLVt2rpp: riboflavin transport in via proton symport reversible, periplasmatic | H+ [periplasm] + Riboflavin [periplasm] <-> H+ [cytosol] + Riboflavin [cytosol] | several | - | - | -
RIB_Dtex: D-ribose diffusion extracellular to periplasm | D-ribose [extracellular space] <-> D-ribose [periplasm] | several | - | - | -
RIBabcpp: D-ribose transport via ABC system, periplasmatic | ATP [cytosol] + H2O [cytosol] + D-ribose [periplasm] -> ADP [cytosol] + H+ [cytosol] + phosphate [cytosol] + D-ribose [cytosol] | several | 3.6.3.17 | - | -
RIBABCtepp: D-ribose transport out via ABC system, periplasmatic | ATP [cytosol] + H2O [cytosol] + D-ribose [cytosol] -> ADP [cytosol] + H+ [cytosol] + phosphate [cytosol] + D-ribose [periplasm] | several | - | - | -
RMNtex: L-Rhamnose diffusion extracellular to periplasm | L-Rhamnose [extracellular space] <-> L-Rhamnose [periplasm] | several | - | - | -
RMNt2pp: L-rhamnose transport via proton symport, periplasmatic | H+ [periplasm] + L-Rhamnose [periplasm] <-> H+ [cytosol] + L-Rhamnose [cytosol] | several | - | - | -
RPN_104557_CB_GLCtex: SKF 104557 Carbamyl Glucuronide diffusion extracellular to periplasm | SKF 104557 Carbamyl Glucuronide [extracellular space] <-> SKF 104557 Carbamyl Glucuronide [periplasm] | several | - | - | -
RPN_104557_CB_GLCt2pp: Glucuronate transport in via proton symport SKF 104557 Carbamyl Glucuronide, periplasmatic | H+ [periplasm] + SKF 104557 Carbamyl Glucuronide [periplasm] -> H+ [cytosol] + SKF 104557 Carbamyl Glucuronide [cytosol] | several | - | - | -
RPN_104557tepp: beta-glucuronidase reaction product export SKF 104557  (N-Despropyl Ropinirole), periplasmatic | SKF 104557 (N-Despropyl Ropinirole) [cytosol] -> SKF 104557 (N-Despropyl Ropinirole) [periplasm] | several | - | - | -
RPN_104557tex: SKF 104557  (N-Despropyl Ropinirole) diffusion extracellular to periplasm | SKF 104557 (N-Despropyl Ropinirole) [extracellular space] <-> SKF 104557 (N-Despropyl Ropinirole) [periplasm] | several | - | - | -
RPN_96990_GLCtex: SKF 96990 Glucuronide diffusion extracellular to periplasm | SKF 96990 Glucuronide [extracellular space] <-> SKF 96990 Glucuronide [periplasm] | several | - | - | -
RPN_96990_GLCt2pp: Glucuronate transport in via proton symport SKF 96990 Glucuronide, periplasmatic | H+ [periplasm] + SKF 96990 Glucuronide [periplasm] -> H+ [cytosol] + SKF 96990 Glucuronide [cytosol] | several | - | - | -
RPN_96990tepp: beta-glucuronidase reaction product export SKF 96990, periplasmatic | SKF 96990 [cytosol] -> SKF 96990 [periplasm] | several | - | - | -
RPN_96990tex: SKF 96990 diffusion extracellular to periplasm | SKF 96990 [extracellular space] <-> SKF 96990 [periplasm] | several | - | - | -
RPN_OH_GLCtex: SKF 89124 Glucuronide diffusion extracellular to periplasm | SKF 89124 Glucuronide [extracellular space] <-> SKF 89124 Glucuronide [periplasm] | several | - | - | -
RPN_OH_GLCt2pp: Glucuronate transport in via proton symport SKF 89124 Glucuronide, periplasmatic | H+ [periplasm] + SKF 89124 Glucuronide [periplasm] -> H+ [cytosol] + SKF 89124 Glucuronide [cytosol] | several | - | - | -
RPN_OHtepp: beta-glucuronidase reaction product export Hydroxy Ropinirole, periplasmatic | Hydroxy Ropinirole [cytosol] -> Hydroxy Ropinirole [periplasm] | several | - | - | -
RPN_OHtex: Hydroxy Ropinirole diffusion extracellular to periplasm | Hydroxy Ropinirole [extracellular space] <-> Hydroxy Ropinirole [periplasm] | several | - | - | -
RSVGLUCtex: rosuvastatin-glucuronide diffusion extracellular to periplasm | rosuvastatin-glucuronide [extracellular space] <-> rosuvastatin-glucuronide [periplasm] | several | - | - | -
RSVGLUCt2pp: Glucuronate transport in via proton symport rosuvastatin-glucuronide, periplasmatic | H+ [periplasm] + rosuvastatin-glucuronide [periplasm] -> H+ [cytosol] + rosuvastatin-glucuronide [cytosol] | several | - | - | -
RSVtepp: beta-glucuronidase reaction product export rosuvastatin, periplasmatic | rosuvastatin [cytosol] -> rosuvastatin [periplasm] | several | - | - | -
RSVtex: rosuvastatin diffusion extracellular to periplasm | rosuvastatin [extracellular space] <-> rosuvastatin [periplasm] | several | - | - | -
R_6OH_WARF_GLCtex: R-6-Hydroxywarfarin Glucuronate diffusion extracellular to periplasm | R-6-Hydroxywarfarin Glucuronate [extracellular space] <-> R-6-Hydroxywarfarin Glucuronate [periplasm] | several | - | - | -
R_6OH_WARF_GLCt2pp: Glucuronate transport in via proton symport R-6-Hydroxywarfarin Glucuronate, periplasmatic | R-6-Hydroxywarfarin Glucuronate [periplasm] + H+ [periplasm] -> R-6-Hydroxywarfarin Glucuronate [cytosol] + H+ [cytosol] | several | - | - | -
R_6OH_WARFtepp: beta-glucuronidase reaction product export R-6-Hydroxywarfarin, periplasmatic | R-6-Hydroxywarfarin [cytosol] -> R-6-Hydroxywarfarin [periplasm] | several | - | - | -
R_6OH_WARFtex: R-6-Hydroxywarfarin diffusion extracellular to periplasm | R-6-Hydroxywarfarin [extracellular space] <-> R-6-Hydroxywarfarin [periplasm] | several | - | - | -
R_7OH_WARF_GLCtex: R-7-Hydroxy Warfarin Glucuronate diffusion extracellular to periplasm | R-7-Hydroxy Warfarin Glucuronate [extracellular space] <-> R-7-Hydroxy Warfarin Glucuronate [periplasm] | several | - | - | -
R_7OH_WARF_GLCt2pp: Glucuronate transport in via proton symport R-7-Hydroxy Warfarin Glucuronate, periplasmatic | R-7-Hydroxy Warfarin Glucuronate [periplasm] + H+ [periplasm] -> R-7-Hydroxy Warfarin Glucuronate [cytosol] + H+ [cytosol] | several | - | - | -
R_7OH_WARFtepp: beta-glucuronidase reaction product export R-7-Hydroxywarfarin, periplasmatic | R-7-Hydroxywarfarin [cytosol] -> R-7-Hydroxywarfarin [periplasm] | several | - | - | -
R_7OH_WARFtex: R-7-Hydroxywarfarin diffusion extracellular to periplasm | R-7-Hydroxywarfarin [extracellular space] <-> R-7-Hydroxywarfarin [periplasm] | several | - | - | -
R_8OH_WARF_GLCtex: R-8-Hydroxywarfarin Glucuronate diffusion extracellular to periplasm | R-8-Hydroxywarfarin Glucuronate [extracellular space] <-> R-8-Hydroxywarfarin Glucuronate [periplasm] | several | - | - | -
R_8OH_WARF_GLCt2pp: Glucuronate transport in via proton symport R-8-Hydroxywarfarin Glucuronate, periplasmatic | R-8-Hydroxywarfarin Glucuronate [periplasm] + H+ [periplasm] -> R-8-Hydroxywarfarin Glucuronate [cytosol] + H+ [cytosol] | several | - | - | -
R_8OH_WARFtepp: beta-glucuronidase reaction product export R-8-Hydroxywarfarin, periplasmatic | R-8-Hydroxywarfarin [cytosol] -> R-8-Hydroxywarfarin [periplasm] | several | - | - | -
R_8OH_WARFtex: R-8-Hydroxywarfarin diffusion extracellular to periplasm | R-8-Hydroxywarfarin [extracellular space] <-> R-8-Hydroxywarfarin [periplasm] | several | - | - | -
SALCNtex: Salicin diffusion extracellular to periplasm | Salicin [extracellular space] <-> Salicin [periplasm] | several | - | - | -
SALCptspp: salicin transport via PEP:Pyr PTS, periplasmatic | Phosphoenolpyruvate [cytosol] + Salicin [periplasm] -> Pyruvate [cytosol] + Salicin 6-phosphate [cytosol] | several | - | - | -
SBT_Dtex: D-glucitol diffusion extracellular to periplasm | D-glucitol [extracellular space] <-> D-glucitol [periplasm] | several | - | - | -
SBTptspp: D sorbitol transport via PEPPyr PTS, periplasmatic | Phosphoenolpyruvate [cytosol] + D-glucitol [periplasm] -> Pyruvate [cytosol] + D-Sorbitol 6-phosphate [cytosol] | several | - | - | -
SB_611855tepp: beta-glucuronidase reaction product export Sb-611855 (Intermediate Of M3), periplasmatic | Sb-611855 (Intermediate Of M3) [cytosol] -> Sb-611855 (Intermediate Of M3) [periplasm] | several | - | - | -
SB_611855tex: Sb-611855 (Intermediate Of M3) diffusion extracellular to periplasm | Sb-611855 (Intermediate Of M3) [extracellular space] <-> Sb-611855 (Intermediate Of M3) [periplasm] | several | - | - | -
SB_Ytepp: beta-glucuronidase reaction product export Sb_Y (Intermediate Of M4), periplasmatic | Sb_Y (Intermediate Of M4) [cytosol] -> Sb_Y (Intermediate Of M4) [periplasm] | several | - | - | -
SB_Ytex: Sb_Y (Intermediate Of M4) diffusion extracellular to periplasm | Sb_Y (Intermediate Of M4) [extracellular space] <-> Sb_Y (Intermediate Of M4) [periplasm] | several | - | - | -
SCH_488128tex: SCH 488128 diffusion extracellular to periplasm | SCH 488128 [extracellular space] <-> SCH 488128 [periplasm] | several | - | - | -
SCH_488128t2pp: Glucuronate transport in via proton symport SCH 488128, periplasmatic | H+ [periplasm] + SCH 488128 [periplasm] -> H+ [cytosol] + SCH 488128 [cytosol] | several | - | - | -
SCH_57871_GLCtex: SCH 57871 Glucuronide diffusion extracellular to periplasm | SCH 57871 Glucuronide [extracellular space] <-> SCH 57871 Glucuronide [periplasm] | several | - | - | -